One subsystem of blankName (QuantitativeBiology/ai-hackathon-humangem), a genome-scale metabolic model of Homo sapiens: 7 reactions and 13 genes.

- FAD + H2O → AMP + FMN + 2 H+ in the cytosol. FAD nucleotidohydrolase (EC 3.6.1.9, 3.6.1.18), encoded by ENPP3 or ENPP1. PMID 11579996, 11946484, 1315502, 5636362, 8881717, 9211338.
- FMN + H2O → Pi + riboflavin in the cytosol. riboflavin-5-phosphate phosphohydrolase (EC 3.1.3.2), encoded by ACP3 or ACP5 or ACP4 or PXYLP1 or ACP6 or ACP7. PMID 12623014, 14630025.
- ATP + riboflavin → ADP + FMN + H+ in the cytosol. ATP:riboflavin 5'-phosphotransferase (EC 2.7.1.26), encoded by RFK. PMID 12623014, 14630025.
- ATP + FMN + H+ → FAD + PPi in the cytosol. ATP:FMN adenylyltransferase (EC 2.7.7.2), encoded by FLAD1 or LENEP. PMID 16643857, 2157358, 6298797.
- FAD + H+ + NADH → FADH2 + NAD+ in the cytosol. FADH2:NAD+ oxidoreductase (EC 1.5.1.38), no gene assigned. PMID 10620517.
- FAD + H+ + NADPH → FADH2 + NADP+ in the cytosol. FADH2:NADP+ oxidoreductase (EC 1.5.1.30), encoded by BLVRB. PMID 10620517.
- FAD + H2O → AMP + FMN + 2 H+ in the peroxisome. MAR20117, encoded by NUDT12. PMID 22185573.

Genes: RFK, ACP3, ACP5, ACP4, PXYLP1, ACP6, ACP7, FLAD1, LENEP, ENPP3, ENPP1, BLVRB, NUDT12

Subsystem: Riboflavin metabolism